iSFxv_1172 (pascalaldo/bigg_models_data): Exchange and demand reactions
Organism: an organism or community that the file does not name
220 reactions.

Boundary reactions, cytosol, leaves the system: p-Cresol; Aminoacetaldehyde; (2R,4S)-2-methyl-2,3,3,4-tetrahydroxytetrahydrofuran; Oxamate.

Boundary reactions, extracellular space, leaves the system: (R)-Propane-1,2-diol; (S)-Propane-1,2-diol; 1,4-alpha-D-glucan; 2',3'-Cyclic AMP; 2',3'-Cyclic CMP; 2',3'-Cyclic GMP; 2',3'-Cyclic UMP; 2,3-diaminopropionate; meso-2,6-Diaminoheptanedioate; 3,4-Dihydroxyphenylacetaldehyde; 3'-AMP; 3'-cmp; 3'-GMP; 3-hydroxycinnamic acid; 3-Hydroxypropanoate; 3-(3-hydroxy-phenyl)propionate; 3'-UMP; 5-Dehydro-D-gluconate; 5-Methylthio-D-ribose; L-alanine-D-glutamate; L-alanine-D-glutamate-meso-2,6-diaminoheptanedioate; L-alanine-D-glutamate-meso-2,6-diaminoheptanedioate-D-alanine; L-alanine-L-glutamate; N-Acetyl-D-galactosamine 1-phosphate; N-Acetyl-D-glucosamine 1-phosphate; N-Acetylmuramate; 4-Amino-4-deoxy-L-arabinose modified core oligosaccharide lipid A; O-Acetyl-L-serine; silver; Agmatine; beta-Alanine; D-Alanine; L-Alanine; D-Allose; N-Acetyl-D-glucosamine(anhydrous)N-Acetylmuramic acid; L-Arabinose; aerobactin minus Fe3; Aerobactin; L-Arginine; L-Ascorbate; L-Asparagine; L-Aspartate; Chloramphenicol; core oligosaccharide lipid A; core oligosaccharide lipid A diphosphate; coprogen; coprogen unloaded (no Fe(III)); D-Carnitine; Cu+; Hydrogen cyanide; D-Cysteine; L-Cysteine; Deoxyadenosine; dAMP; Decanoate (n-C10:0); dCMP; dGMP; Dihydroxyacetone; dIMP; doxorubicin; dUMP; (enterobacterial common antigen)x4 core oligosaccharide lipid A; phosphoethanolamine KDO(2)-lipid (A); Enterochelin; D-Fructose 6-phosphate; Fe(III)dicitrate; ferric 2,3-dihydroxybenzoylserine; Fe(III)hydroxamate; Fe(III)hydoxamate, unloaded; Ferrichrome minus Fe(III); Fe-enterobactin; ferroxamine; ferroxamine minus Fe(3); fructoselysine; L-Fucose; fusidic acid; D-Glucose 1-phosphate; sn-Glycero-3-phosphocholine; sn-Glycero-3-phosphoethanolamine; Glycerophosphoglycerol; sn-Glycero-3-phospho-1-inositol; Glycerophosphoserine; beta D-Galactose; alpha-D-Galactose 1-phosphate; D-Galactarate; D-Galactonate; L-Galactonate; D-Glucosamine 6-phosphate; GDP; D-Glucuronate 1-phosphate; L-Glutamine; L-Glutamate; D-Glyceraldehyde; (R)-Glycerate; Glycerol 2-phosphate; GMP; hepta-acylated core oligosaccharide lipid A (E. coli); hepta-acylated KDO(2)-lipid (A); Hexadecenoate (n-C16:1); L-Histidine; L-Homoserine; Hexanoate (n-C6:0); L-Idonate; L-Isoleucine; IMP; KDO(2)-lipid IV(A); D-Lactate; L-Lactate; L-Leucine; KDO(2)-lipid (A); cold adapted KDO(2)-lipid (A); Lipoate; L-Lysine; L-Lyxose; D-Malate; L-Malate; Maltopentaose; Maltotetraose; 2(alpha-D-Mannosyl)-D-glycerate; D-Methionine; L-Methionine; L-methionine-R-sulfoxide; L-Methionine Sulfoxide; minocycline; myo-Inositol hexakisphosphate; S-Methyl-L-methionine; novobiocin; (O16 antigen)x4 core oligosaccharide lipid A; Superoxide anion; octanoate (n-C8:0); Phenylacetaldehyde; L-Phenylalanine; (R)-Pantothenate; L-Proline; L-Prolinylglycine; psicoselysine; O-Phospho-L-serine; Quinate; alpha-D-Ribose 5-phosphate; rifampin; D-Ribose; D-Sorbitol; D-Serine; L-Serine; sulfur dioxide; D-tartrate; L-tartrate; Thiocyanate; L-Threonine; L-Threonine O-3-phosphate.

Boundary reactions, extracellular space, leaves the system: L-Tryptophan; tetradecenoate (n-C14:1); tetracycline; L-Tyrosine; Phosphotyrosine; UDP-N-acetyl-D-glucosamine; UDP-N-acetyl-D-galactosamine; UDPglucose; UDPgalactose; UDP-D-glucuronate; UMP; L-Valine; Xanthosine 5'-phosphate; D-Xylose; L-Xylulose; Ferrioxamine-B-fe; Ferrioxamine-B; tricarballylate; Trithionate; 4-Hydroxy-L-threonine; Ferrioxamine-E-fe; Ferrioxamine-E; L-Cystine; 2-3-dihydroxybenzoylserine trimer; Salmochelin-S4; Salmochelin-S2-Fe-III; 2-3-dihydroxybenzoylserine trimer-Fe-III; Salmochelin-S4-Fe-III; D-Glycerate-2-phosphate; Formamide; Membrane LPS mixture; Salmochelin-SX; 2-Aminoethylphosphonate; Isocitrate; Phosphoenolpyruvate; 1-deoxy-D-xylulose; O-antigen-x20-core-oligosaccharide-lipid-A; residual-atoms-of-reaction-DMBZIDSYN; Undecaprenyl diphosphate galactose-rhamnose-mannose-abequose-acetyl; Salmochelin-S2; N-Ribosylnicotinamide; Aminoimidazole-riboside; 3-Phospho-D-glycerate; Ferrioxamine-G-fe; Undecaprenyl diphosphate galactose-rhamnose-mannose-abequose; D-Tagatose; L-gulonate; Ferrioxamine-G; Ribitol; D-Arabitol; Iron; KO-KDO-LIPID A; 3 Hydroxyphenylacetic acid; 4 Hydroxyphenylacetic acid; 3 Nitrotyramine; 6 Aminopenicillanic acid; Penicillin G; O6 antigen x4 core oligosaccharide lipid A; D-Arabinose; 4-Hydroxyphenylacetate.

Boundary reactions, extracellular space, both ways: D-Glucose; selenite; tungstate.

Boundary reactions, extracellular space, closed by default: Chitobiose.

Boundary reactions, periplasm, leaves the system: 2 3 2'3' Tetrakis beta hydroxymyristoyl D glucosaminyl 1 6 beta D glucosamine 1 4' bisphosphate.

Boundary reactions, cytosol, both ways: 5,6,7,8-Tetrahydrofolate.